acrylonitrile degradation I in an organism or community that the file does not name
Subsystem of 380_genome (pavan-kumar-s/community_modelling), a genome-scale metabolic model of an organism or community that the file does not name. It holds 8 reactions and 1 gene.

1. Acetamide amidohydrolase (rxn00231_c0), EC 3.5.1.4
   H2O + Acetamide => NH3 + Acetate  (cytosol)
   Genes: NODE_8_259924_258461

2. 2-phenylacetamide amidohydrolase (rxn01843_c0), EC 3.5.1.4
   H2O + H+ + 2-Phenylacetamide => NH3 + PACT  (cytosol)
   Genes: NODE_8_259924_258461

3. Indole-3-acetamide amidohydrolase (rxn02222_c0), EC 3.5.1.4
   H2O + Indole-3-acetamide => NH3 + Indoleacetate  (cytosol)
   Genes: NODE_8_259924_258461

4. 4-Guanidinobutanamide amidohydrolase (rxn02275_c0), EC 3.5.1.4
   H2O + 4-Guanidinobutanamide => NH3 + 4-Guanidinobutanoate  (cytosol)
   Genes: NODE_8_259924_258461

5. AMID5 (rxn03839_c0), EC 3.5.1.4
   H2O + Acrylamide => NH3 + Acrylate  (cytosol)
   Genes: NODE_8_259924_258461

6. Acylamide aminohydrolase (rxn03869_c0), EC 3.5.1.4
   H2O + Benzamide => NH3 + Benzoate  (cytosol)
   Genes: NODE_8_259924_258461

7. Monocarboxylic acid amide amidohydrolase (rxn06522_c0), EC 3.5.1.4
   H2O + Monocarboxylic acid amide => NH3 + Carboxylic acid  (cytosol)
   Genes: NODE_8_259924_258461

8. Nicotinamidase (rxn38279_c0), EC 3.5.1.4
   H2O + Nicotinamide => NH3 + Niacin  (cytosol)
   Genes: NODE_8_259924_258461